One subsystem of AGORA2 Escherichia coli 97 0246, a genome-scale metabolic model of Escherichia coli 97 0246, version 2.01: 15 reactions and 19 genes.

1. Erythrose 4-phosphate dehydrogenase, EC 1.2.1.72
   D-Erythrose 4-phosphate + Water + Nicotinamide adenine dinucleotide <-> 4-Phospho-D-erythronate + 2 proton + Nicotinamide adenine dinucleotide - reduced  (cytosol)
   Genes: 869670.4.1252.peg

2. Erythronate 4-phosphate (4per) dehydrogenase, EC 1.1.1.290
   4-Phospho-D-erythronate + Nicotinamide adenine dinucleotide <-> proton + Nicotinamide adenine dinucleotide - reduced + 2-Oxo-3-hydroxy-4-phosphobutanoate  (cytosol)
   Genes: 869670.4.1674_3.peg

3. O-Phospho-4-hydroxy-L-threonine:2-oxoglutarate aminotransferase, EC 2.6.1.52
   L-glutamate + 2-Oxo-3-hydroxy-4-phosphobutanoate <-> 2-Oxoglutarate + O-Phospho-4-hydroxy-L-threonine  (cytosol)
   Genes: 869670.4.214.peg

4. 4-Hydroxy-L-threonine synthase, EC 4.2.3.1
   Water + O-Phospho-4-hydroxy-L-threonine -> 4-Hydroxy-L-threonine + hydrogenphosphate  (cytosol)
   Genes: EC970246_RS07110 or WP_000781063.1

5. NAD-dependent threonine 4-phosphate dehydrogenase, EC 1.1.1.262
   Nicotinamide adenine dinucleotide + O-Phospho-4-hydroxy-L-threonine <-> 2-Amino-3-oxo-4-phosphonooxybutyrate + proton + Nicotinamide adenine dinucleotide - reduced  (cytosol)
   Genes: 869670.4.4197_6.peg

6. 4-hydroxythreonine-4-phosphate dehydrogenase, EC 1.1.1.262
   2-Amino-3-oxo-4-phosphonooxybutyrate + proton -> 3-Amino-2-oxopropyl phosphate + Carbon dioxide  (cytosol)
   Genes: EC970246_RS06885 or WP_000241259.1

7. pyridoxine 5-phosphate synthase, EC 2.6.99.2
   3-Amino-2-oxopropyl phosphate + 1-deoxy-D-xylulose 5-phosphate -> 2 Water + proton + Pyridoxine 5-phosphate + hydrogenphosphate  (cytosol)
   Genes: 869670.4.1910.peg

8. Pyridoxine 5-Phosphate Oxidase, EC 1.4.3.5
   O2 + Pyridoxine 5-phosphate -> Hydrogen peroxide + Pyridoxal 5-phosphate  (cytosol)
   Genes: 869670.4.1047.peg

9. Pyridoxal 5-Phosphate Phosphatase, EC 3.1.3.74
   Water + Pyridoxal 5-phosphate -> hydrogenphosphate + Pyridoxal  (cytosol)
   Genes: 869670.4.5478_16.peg

10. Pyridoxal Kinase, EC 2.7.1.35
   ATP + Pyridoxal -> ADP + proton + Pyridoxal 5-phosphate  (cytosol)
   Genes: 869670.4.1049_11.peg or 869670.4.1753_11.peg

11. pyridoxine 5-phosphate oxidase (anaerboic, EC 1.4.3.5
   Nicotinamide adenine dinucleotide + Pyridoxine 5-phosphate -> proton + Nicotinamide adenine dinucleotide - reduced + Pyridoxal 5-phosphate  (cytosol)

12. 4-(phosphonooxy)threonine:NAD oxidoreductase
   Nicotinamide adenine dinucleotide + O-Phospho-4-hydroxy-L-threonine <-> 3-Amino-2-oxopropyl phosphate + Carbon dioxide + Nicotinamide adenine dinucleotide - reduced  (cytosol)
   Genes: WP_000241259.1 or EC970246_RS06885

13. Pyridoxamine Kinase, EC 2.7.1.35
   ATP + Pyridoxamine -> ADP + proton + Pyridoxamine 5-phosphate  (cytosol)
   Genes: (EC970246_RS17760 or EC970246_RS20990 or WP_000789751.1) or (WP_000241660.1 or EC970246_RS07115)

14. Pyridoxamine 5-Phosphate Oxidase, EC 1.4.3.5
   Water + O2 + Pyridoxamine 5-phosphate -> Hydrogen peroxide + Ammonium + Pyridoxal 5-phosphate  (cytosol)
   Genes: EC970246_RS21000

15. Pyridoxine Kinase, EC 2.7.1.35
   ATP + Pyridoxine -> ADP + proton + Pyridoxine 5-phosphate  (cytosol)
   Genes: (EC970246_RS17760 or EC970246_RS20990 or WP_000789751.1) or (EC970246_RS07115 or WP_000241660.1)

Subsystem: Vitamin B6 metabolism